B_wexlerae (DriesClose/Validation-PaRMMoSaHN): adenine and adenosine salvage I
Organism: an organism or community that the file does not name
15 reactions and 5 genes.

reaction | equation | compartment | EC | gene rule | PMID
rxn01138_c0: Adenosine:phosphate alpha-D-ribosyltransferase | Phosphate + Adenosine <=> Adenine + Ribose 1-phosphate | cytosol | 2.4.2.1 | KMAKEL_05730 or KMAKEL_16260 | -
rxn00139_c0: AMP:diphosphate phospho-D-ribosyltransferase | PRPP + Adenine => PPi + H+ + AMP | cytosol | 2.4.2.7 | KMAKEL_03430 or KMAKEL_17280 | -
rxn01859_c0: Deoxyadenosine:orthophosphate ribosyltransferase | Phosphate + Deoxyadenosine <=> Adenine + deoxyribose-1-phosphate | cytosol | 2.4.2.1 | KMAKEL_05730 or KMAKEL_16260 | -
rxn01446_c0: Deoxyguanosine:orthophosphate ribosyltransferase | Phosphate + Deoxyguanosine <=> Guanine + deoxyribose-1-phosphate | cytosol | 2.4.2.1 | KMAKEL_05730 or KMAKEL_16260 | -
rxn00915_c0: GMP:diphosphate 5-phospho-alpha-D-ribosyltransferase | PRPP + Guanine => PPi + H+ + GMP | cytosol | 2.4.2.22 | KMAKEL_03430 or KMAKEL_14750 or KMAKEL_17280 | -
rxn01548_c0: guanosine:phosphate alpha-D-ribosyltransferase | Phosphate + Guanosine <=> Ribose 1-phosphate + Guanine | cytosol | 2.4.2.1 | KMAKEL_05730 or KMAKEL_16260 | -
rxn01358_c0: inosine:phosphate alpha-D-ribosyltransferase | Phosphate + Inosine <=> Ribose 1-phosphate + HYXN | cytosol | 2.4.2.1 | KMAKEL_05730 or KMAKEL_16260 | -
rxn01985_c0: Deoxyinosine:orthophosphate ribosyltransferase | Phosphate + Deoxyinosine <=> HYXN + deoxyribose-1-phosphate | cytosol | 2.4.2.1 | KMAKEL_05730 or KMAKEL_16260 | -
rxn01799_c0: deoxyuridine:orthophosphate 2-deoxy-D-ribosyltransferase | Phosphate + Deoxyuridine <=> Uracil + deoxyribose-1-phosphate | cytosol | 2.4.2.1 | KMAKEL_05730 or KMAKEL_16260 | -
rxn01684_c0: purine-nucleoside:phosphate ribosyltransferase | Phosphate + Nebularine <=> Ribose 1-phosphate + Purine | cytosol | 2.4.2.1 | KMAKEL_05730 or KMAKEL_16260 | -
rxn01646_c0: N-Ribosylnicotinamide:orthophosphate ribosyltransferase | Phosphate + N-Ribosylnicotinamide => H+ + Ribose 1-phosphate + Nicotinamide | cytosol | 2.4.2.1 | KMAKEL_05730 or KMAKEL_16260 | -
rxn01647_c0: Nicotinate D-ribonucleoside:orthophosphate ribosyltransferase | Phosphate + Nicotinate D-ribonucleoside => H+ + Ribose 1-phosphate + Niacin | cytosol | 2.4.2.1 | KMAKEL_05730 or KMAKEL_16260 | -
rxn01649_c0: Xanthosine:orthophosphate ribosyltransferase | Phosphate + Xanthosine => Ribose 1-phosphate + XAN | cytosol | 2.4.2.1 | KMAKEL_05730 or KMAKEL_16260 | -
rxn03039_c0: 1-(5'-Phosphoribosyl)-5-amino-4-imidazolecarboxamide:pyrophosphate phosphoribosyltransferase | PRPP + 5-Amino-4-imidazolecarboxyamide => PPi + H+ + AICAR | cytosol | 2.4.2.7 | KMAKEL_17280 | -
rxn12778_c0: adenine phosphoribosyltransferase | PPi + H+ + AICAR <=> PRPP + C04051 | cytosol | 2.4.2.7 | KMAKEL_17280 | -